A KEGG organism pathway
Organism: Candidatus Mycalebacterium zealandia (Prokaryotes > Bacteria > Thermodesulfobacteriota > Mycalebacterium)
The steps and any description are KEGG's general ones. This genome's genes are matched to them by orthology.
Only part of this genome's gene assignments is listed here. (part 2 of 3)

Reaction sequence 18 (genes listed for only part of it):
1) CO2 + D-Ribulose 1,5-bisphosphate <=> 3-Phospho-D-glycerate. Reaction R00024.
2) 3-Phospho-D-glycerate <=> 3-Phospho-D-glyceroyl phosphate. ATP + 3-Phospho-D-glycerate <=> ADP + 3-Phospho-D-glyceroyl phosphate (R01512, EC 2.7.2.3). Catalysed by phosphoglycerate kinase: pgk (GKS04_00695).
3) 3-Phospho-D-glyceroyl phosphate <=> D-Glyceraldehyde 3-phosphate. D-Glyceraldehyde 3-phosphate + Orthophosphate + NAD+ <=> 3-Phospho-D-glyceroyl phosphate + NADH + H+ (R01061, EC 1.2.1.12). Catalysed by glyceraldehyde 3-phosphate dehydrogenase (phosphorylating): gap (GKS04_00700).
4) D-Glyceraldehyde 3-phosphate <=> Glycerone phosphate. Reaction R01015.
5) D-Glyceraldehyde 3-phosphate + Glycerone phosphate <=> D-Fructose 1,6-bisphosphate. Reaction R01068.
6) D-Fructose 1,6-bisphosphate <=> D-Fructose 6-phosphate. Reaction R00762.
7) D-Fructose 6-phosphate + D-Glyceraldehyde 3-phosphate <=> D-Erythrose 4-phosphate + D-Xylulose 5-phosphate. Reaction R01067 (tkt), as in step 1 of reaction sequence 5.
8) D-Erythrose 4-phosphate + Glycerone phosphate <=> Sedoheptulose 1,7-bisphosphate. Reaction R01829.
9) From the product of step 7: D-Erythrose 4-phosphate + D-Fructose 6-phosphate <=> Sedoheptulose 7-phosphate + D-Glyceraldehyde 3-phosphate. Reaction R08575 (fsa), as in step 2 of reaction sequence 5.
10) From the product of step 8: Sedoheptulose 1,7-bisphosphate <=> Sedoheptulose 7-phosphate. Reaction R01845.
11) Sedoheptulose 7-phosphate + D-Glyceraldehyde 3-phosphate <=> D-Ribose 5-phosphate + D-Xylulose 5-phosphate. Reaction R01641 (tkt), as in step 3 of reaction sequence 5.
12) D-Ribose 5-phosphate <=> D-Ribulose 5-phosphate. Reaction R01056 (rpiA), as in step 5 of reaction sequence 5.
13) From the product of step 11: D-Xylulose 5-phosphate <=> D-Ribulose 5-phosphate. Reaction R01529 (rpe), as in step 4 of reaction sequence 5.
14) D-Ribulose 5-phosphate <=> D-Ribulose 1,5-bisphosphate. Reaction R01523.

Reaction sequence 19 (genes listed for only part of it):
1) L-Glutamyl-tRNA(Glu) <=> (S)-4-Amino-5-oxopentanoate. Reaction R04109.
2) (S)-4-Amino-5-oxopentanoate <=> 5-Aminolevulinate. Reaction R02272 (hemL), as in step 3 of reaction sequence 17.
3) 5-Aminolevulinate <=> Porphobilinogen. Reaction R00036 (hemB), as in step 4 of reaction sequence 17.
4) Porphobilinogen <=> Hydroxymethylbilane. Reaction R00084 (hemC), as in step 5 of reaction sequence 17.
5) Hydroxymethylbilane <=> Uroporphyrinogen III. Reaction R03165 (cobA), as in step 6 of reaction sequence 17.
6) Uroporphyrinogen III <=> Coproporphyrinogen III. Reaction R03197 (hemE), as in step 7 of reaction sequence 17.
7) Coproporphyrinogen III <=> Coproporphyrin III. Coproporphyrinogen III + 3 Oxygen <=> Coproporphyrin III + 3 Hydrogen peroxide (R04178, EC 1.3.3.15). Catalysed by protoporphyrinogen/coproporphyrinogen III oxidase: hemG.
8) Coproporphyrin III <=> Fe-coproporphyrin III. Fe-coproporphyrin III + 2 H+ <=> Coproporphyrin III + Fe2+ (R11329, EC 4.99.1.9). Catalysed by protoporphyrin/coproporphyrin ferrochelatase: hemH.
9) Fe-coproporphyrin III <=> Heme. Reaction R11522.

Reaction sequence 20 (genes listed for only part of it):
1) Phosphoenolpyruvate + D-Erythrose 4-phosphate <=> 2-Dehydro-3-deoxy-D-arabino-heptonate 7-phosphate. Phosphoenolpyruvate + D-Erythrose 4-phosphate + H2O <=> 2-Dehydro-3-deoxy-D-arabino-heptonate 7-phosphate + Orthophosphate (R01826, EC 2.5.1.54). Catalysed by 3-deoxy-7-phosphoheptulonate synthase: aroF (GKS04_05865).
2) 2-Dehydro-3-deoxy-D-arabino-heptonate 7-phosphate <=> 3-Dehydroquinate. 2-Dehydro-3-deoxy-D-arabino-heptonate 7-phosphate <=> 3-Dehydroquinate + Orthophosphate (R03083, EC 4.2.3.4). Catalysed by 3-dehydroquinate synthase: aroB (GKS04_05845).
3) 3-Dehydroquinate <=> 3-Dehydroshikimate. 3-Dehydroquinate <=> 3-Dehydroshikimate + H2O (R03084, EC 4.2.1.10). Catalysed by 3-dehydroquinate dehydratase II: aroQ (GKS04_00365).
4) 3-Dehydroshikimate <=> Shikimate. Reaction R02413.
5) Shikimate <=> Shikimate 3-phosphate. Reaction R02412.
6) Shikimate 3-phosphate <=> 5-O-(1-Carboxyvinyl)-3-phosphoshikimate. Phosphoenolpyruvate + Shikimate 3-phosphate <=> Orthophosphate + 5-O-(1-Carboxyvinyl)-3-phosphoshikimate (R03460, EC 2.5.1.19). Catalysed by 3-phosphoshikimate 1-carboxyvinyltransferase: aroA (GKS04_01310).
7) 5-O-(1-Carboxyvinyl)-3-phosphoshikimate <=> Chorismate. 5-O-(1-Carboxyvinyl)-3-phosphoshikimate <=> Chorismate + Orthophosphate (R01714, EC 4.2.3.5). Catalysed by chorismate synthase: aroC (GKS04_05505).

Reaction sequence 21 (genes listed for only part of it):
1) D-Glyceraldehyde 3-phosphate + Pyruvate <=> 1-Deoxy-D-xylulose 5-phosphate. Reaction R05636.
2) 1-Deoxy-D-xylulose 5-phosphate <=> 2-C-Methyl-D-erythritol 4-phosphate. Reaction R05688.
3) 2-C-Methyl-D-erythritol 4-phosphate <=> 4-(Cytidine 5'-diphospho)-2-C-methyl-D-erythritol. 2-C-Methyl-D-erythritol 4-phosphate + CTP <=> 4-(Cytidine 5'-diphospho)-2-C-methyl-D-erythritol + Diphosphate (R05633, EC 2.7.7.60). Catalysed by 2-C-methyl-D-erythritol 4-phosphate cytidylyltransferase: GKS04_01435.
4) 4-(Cytidine 5'-diphospho)-2-C-methyl-D-erythritol <=> 2-Phospho-4-(cytidine 5'-diphospho)-2-C-methyl-D-erythritol. 4-(Cytidine 5'-diphospho)-2-C-methyl-D-erythritol + ATP <=> 2-Phospho-4-(cytidine 5'-diphospho)-2-C-methyl-D-erythritol + ADP (R05634, EC 2.7.1.148). Catalysed by 4-diphosphocytidyl-2-C-methyl-D-erythritol kinase: ispE (GKS04_00250).
5) 2-Phospho-4-(cytidine 5'-diphospho)-2-C-methyl-D-erythritol <=> 2-C-Methyl-D-erythritol 2,4-cyclodiphosphate. Reaction R05637.
6) 2-C-Methyl-D-erythritol 2,4-cyclodiphosphate <=> 1-Hydroxy-2-methyl-2-butenyl 4-diphosphate. 2-C-Methyl-D-erythritol 2,4-cyclodiphosphate + 2 Reduced ferredoxin <=> 1-Hydroxy-2-methyl-2-butenyl 4-diphosphate + H2O + 2 Oxidized ferredoxin (R08689, EC 1.17.7.1). Catalysed by (E)-4-hydroxy-3-methylbut-2-enyl-diphosphate synthase: ispG (GKS04_02500). Alternatively: 1-Hydroxy-2-methyl-2-butenyl 4-diphosphate + H2O + Oxidized flavodoxin <=> 2-C-Methyl-D-erythritol 2,4-cyclodiphosphate + Reduced flavodoxin (R10859, EC 1.17.7.3). Catalysed by (E)-4-hydroxy-3-methylbut-2-enyl-diphosphate synthase: ispG.
7) 1-Hydroxy-2-methyl-2-butenyl 4-diphosphate <=> Isopentenyl diphosphate. 1-Hydroxy-2-methyl-2-butenyl 4-diphosphate + 2 Reduced ferredoxin + 2 H+ <=> Isopentenyl diphosphate + 2 Oxidized ferredoxin + H2O (R05884, EC 1.17.7.4). Catalysed by 4-hydroxy-3-methylbut-2-en-1-yl diphosphate reductase: ispH (GKS04_05335).
8) Isopentenyl diphosphate <=> Dimethylallyl diphosphate. Reaction R01123.

Reaction sequence 22 (genes listed for only part of it):
1) Oxaloacetate <=> Phosphoenolpyruvate. ATP + Oxaloacetate <=> ADP + Phosphoenolpyruvate + CO2 (R00341, EC 4.1.1.49). Catalysed by phosphoenolpyruvate carboxykinase (ATP): pckA (GKS04_02975).
2) Phosphoenolpyruvate <=> 2-Phospho-D-glycerate. Reaction R00658.
3) 2-Phospho-D-glycerate <=> 3-Phospho-D-glycerate (R01518, EC 5.4.2.12). Catalysed by 2,3-bisphosphoglycerate-independent phosphoglycerate mutase: GKS04_01280.
4) 3-Phospho-D-glycerate <=> 3-Phospho-D-glyceroyl phosphate. Reaction R01512 (pgk), as in step 2 of reaction sequence 18.
5) 3-Phospho-D-glyceroyl phosphate <=> D-Glyceraldehyde 3-phosphate. Reaction R01061 (gap), as in step 3 of reaction sequence 18.
6) D-Glyceraldehyde 3-phosphate <=> Glycerone phosphate. Reaction R01015.
7) Glycerone phosphate + D-Glyceraldehyde 3-phosphate <=> D-Fructose 1,6-bisphosphate. Reaction R01068.
8) D-Fructose 1,6-bisphosphate <=> D-Fructose 6-phosphate. Reaction R00762.

Reaction sequence 23 (genes listed for only part of it):
1) L-Aspartate <=> Iminoaspartate. L-Aspartate + Oxygen <=> Iminoaspartate + Hydrogen peroxide (R00481, EC 1.4.3.16). Catalysed by L-aspartate oxidase: nadB (GKS04_01390).
2) Iminoaspartate <=> Quinolinate. Quinolinate + 2 H2O + Orthophosphate <=> Iminoaspartate + Glycerone phosphate (R04292, EC 2.5.1.72). Catalysed by quinolinate synthase: nadA (GKS04_01400).
3) Quinolinate <=> Nicotinate D-ribonucleotide. Nicotinate D-ribonucleotide + Diphosphate + CO2 <=> Quinolinate + 5-Phospho-alpha-D-ribose 1-diphosphate (R03348, EC 2.4.2.19). Catalysed by nicotinate-nucleotide pyrophosphorylase (carboxylating): nadC (GKS04_01395).
4) Nicotinate D-ribonucleotide <=> Deamino-NAD+. ATP + Nicotinate D-ribonucleotide <=> Diphosphate + Deamino-NAD+ (R03005, EC 2.7.7.18). Catalysed by nicotinate-nucleotide adenylyltransferase: nadD (GKS04_01650).
5) Deamino-NAD+ <=> NAD+. Reaction R00189 or R00257.

Reaction sequence 24 (genes listed for only part of it):
1) 5-Amino-6-(1-D-ribitylamino)uracil <=> 5-Amino-5-(4-hydroxybenzyl)-6-(D-ribitylimino)-5,6-dihydrouracil. 5-Amino-6-(1-D-ribitylamino)uracil + L-Tyrosine + S-Adenosyl-L-methionine <=> 5-Amino-5-(4-hydroxybenzyl)-6-(D-ribitylimino)-5,6-dihydrouracil + Iminoglycine + L-Methionine + 5'-Deoxyadenosine (R12161, EC 2.5.1.147). Catalysed by 5-amino-6-(D-ribitylamino)uracil---L-tyrosine 4-hydroxyphenyl transferase: cofH (GKS04_01915).
2) 5-Amino-5-(4-hydroxybenzyl)-6-(D-ribitylimino)-5,6-dihydrouracil <=> 7,8-Didemethyl-8-hydroxy-5-deazariboflavin. Reaction R12162.
3) New starting compound: (2S)-2-Phospholactate <=> (2S)-Lactyl-2-diphospho-5'-guanosine. (2S)-2-Phospholactate + GTP <=> (2S)-Lactyl-2-diphospho-5'-guanosine + Diphosphate (R09397, EC 2.7.7.68). Catalysed by 2-phospho-L-lactate/phosphoenolpyruvate guanylyltransferase: cofC (GKS04_00975).
4) (2S)-Lactyl-2-diphospho-5'-guanosine + 7,8-Didemethyl-8-hydroxy-5-deazariboflavin <=> Coenzyme F420-0. Reaction R09398.
5) Coenzyme F420-0 <=> Coenzyme F420-1. Coenzyme F420-0 + GTP + L-Glutamate <=> Coenzyme F420-1 + GDP + Orthophosphate (R09399, EC 6.3.2.31). Catalysed by coenzyme F420-0:L-glutamate ligase / coenzyme F420-1:gamma-L-glutamate ligase: cofE (GKS04_00715).
6) Coenzyme F420-1 <=> Coenzyme F420. Coenzyme F420-1 + GTP + L-Glutamate <=> Coenzyme F420 + GDP + Orthophosphate (R09400, EC 6.3.2.34). Catalysed by coenzyme F420-0:L-glutamate ligase / coenzyme F420-1:gamma-L-glutamate ligase: cofE.

Reaction sequence 25 (genes listed for only part of it):
1) Ammonia <=> L-Glutamine. ATP + L-Glutamate + Ammonia <=> ADP + Orthophosphate + L-Glutamine (R00253, EC 6.3.1.2). Catalysed by glutamine synthetase: glnA (GKS04_03135).
2) L-Glutamine <=> Carbamoyl phosphate. 2 ATP + L-Glutamine + HCO3- + H2O <=> 2 ADP + Orthophosphate + L-Glutamate + Carbamoyl phosphate (R00575, EC 6.3.5.5). Catalysed by carbamoyl-phosphate synthase large subunit: carB (GKS04_04640); carbamoyl-phosphate synthase small subunit: carA (GKS04_03255).
3) Carbamoyl phosphate <=> L-Citrulline. Carbamoyl phosphate + L-Ornithine <=> Orthophosphate + L-Citrulline (R01398, EC 2.1.3.3). Catalysed by ornithine carbamoyltransferase: argF (GKS04_02595).
4) L-Citrulline <=> N-(L-Arginino)succinate. Reaction R01954.
5) N-(L-Arginino)succinate <=> L-Arginine. N-(L-Arginino)succinate <=> Fumarate + L-Arginine (R01086, EC 4.3.2.1). Catalysed by argininosuccinate lyase: argH (GKS04_01640).
6) L-Arginine <=> CO2 + Ammonia. Reaction R13308.

Reaction sequence 26:
1) Dimethylallyl diphosphate + Isopentenyl diphosphate <=> Geranyl diphosphate. Dimethylallyl diphosphate + Isopentenyl diphosphate <=> Diphosphate + Geranyl diphosphate (R01658, EC 2.5.1.1). Catalysed by geranylgeranyl diphosphate synthase, type II: GKS04_03685.
2) Geranyl diphosphate + Isopentenyl diphosphate <=> trans,trans-Farnesyl diphosphate. Geranyl diphosphate + Isopentenyl diphosphate <=> Diphosphate + trans,trans-Farnesyl diphosphate (R02003, EC 2.5.1.10). Catalysed by geranylgeranyl diphosphate synthase, type II: GKS04_03685.
3) trans,trans-Farnesyl diphosphate + Isopentenyl diphosphate <=> Geranylgeranyl diphosphate. trans,trans-Farnesyl diphosphate + Isopentenyl diphosphate <=> Diphosphate + Geranylgeranyl diphosphate (R02061, EC 2.5.1.29). Catalysed by geranylgeranyl diphosphate synthase, type II: GKS04_03685.

Reaction sequence 27 (genes listed for only part of it):
1) IMP <=> Xanthosine 5'-phosphate. IMP + NAD+ + H2O <=> Xanthosine 5'-phosphate + NADH + H+ (R01130, EC 1.1.1.205). Catalysed by IMP dehydrogenase: guaB (GKS04_04690).
2) Xanthosine 5'-phosphate <=> GMP. ATP + Xanthosine 5'-phosphate + Ammonia <=> AMP + Diphosphate + GMP (R01230, EC 6.3.5.2). Catalysed by GMP synthase (glutamine-hydrolysing): guaA (GKS04_04680). Alternatively: ATP + Xanthosine 5'-phosphate + L-Glutamine + H2O <=> AMP + Diphosphate + GMP + L-Glutamate (R01231, EC 6.3.5.2). Catalysed by GMP synthase (glutamine-hydrolysing): guaA.
3) GMP <=> GDP. Reaction R00332.
4) GDP <=> GTP. Reaction R00330.

Reaction sequence 28 (genes listed for only part of it):
1) Pimeloyl-[acyl-carrier protein] <=> 8-Amino-7-oxononanoate. Reaction R10124.
2) New starting compound: Pimeloyl-CoA <=> 8-Amino-7-oxononanoate. Reaction R03210.
3) 8-Amino-7-oxononanoate <=> 7,8-Diaminononanoate. S-Adenosyl-L-methionine + 8-Amino-7-oxononanoate <=> S-Adenosyl-4-methylthio-2-oxobutanoate + 7,8-Diaminononanoate (R03231, EC 2.6.1.62). Catalysed by adenosylmethionine---8-amino-7-oxononanoate aminotransferase: bioA (GKS04_01830).
4) 7,8-Diaminononanoate <=> Dethiobiotin. ATP + 7,8-Diaminononanoate + CO2 <=> ADP + Orthophosphate + Dethiobiotin (R03182, EC 6.3.3.3). Catalysed by dethiobiotin synthetase: bioD (GKS04_03875).
5) Dethiobiotin <=> Biotin. Dethiobiotin + Sulfur donor + 2 S-Adenosyl-L-methionine + 2 e- + 2 H+ <=> Biotin + 2 L-Methionine + 2 5'-Deoxyadenosine (R01078, EC 2.8.1.6). Catalysed by biotin synthase: bioB (GKS04_01825).

Reaction sequence 29:
1) Propanoyl-CoA <=> (S)-Methylmalonyl-CoA. ATP + Propanoyl-CoA + HCO3- <=> ADP + Orthophosphate + (S)-Methylmalonyl-CoA (R01859, EC 6.4.1.3). Catalysed by propionyl-CoA carboxylase beta subunit: GKS04_00845.
2) (S)-Methylmalonyl-CoA <=> (R)-Methylmalonyl-CoA. (R)-Methylmalonyl-CoA <=> (S)-Methylmalonyl-CoA (R02765, EC 5.1.99.1). Catalysed by methylmalonyl-CoA/ethylmalonyl-CoA epimerase: mce (GKS04_02460).
3) (R)-Methylmalonyl-CoA <=> Succinyl-CoA (R00833, EC 5.4.99.2). Catalysed by methylmalonyl-CoA mutase: scpA (GKS04_05960).

Reaction sequence 30 (genes listed for only part of it):
1) Pyruvate <=> (R)-2-Methylmalate. Reaction R07399.
2) (R)-2-Methylmalate <=> 2-Methylmaleate. (R)-2-Methylmalate <=> 2-Methylmaleate + H2O (R03896, EC 4.2.1.35). Catalysed by 3-isopropylmalate/(R)-2-methylmalate dehydratase large subunit: leuC; 3-isopropylmalate/(R)-2-methylmalate dehydratase small subunit: leuD.
3) 2-Methylmaleate <=> D-erythro-3-Methylmalate. 2-Methylmaleate + H2O <=> D-erythro-3-Methylmalate (R03898, EC 4.2.1.35). Catalysed by 3-isopropylmalate/(R)-2-methylmalate dehydratase large subunit: leuC; 3-isopropylmalate/(R)-2-methylmalate dehydratase small subunit: leuD.
4) D-erythro-3-Methylmalate <=> 2-Oxobutanoate. 2-Oxobutanoate + CO2 + NADH + H+ <=> D-erythro-3-Methylmalate + NAD+ (R00994, EC 1.1.1.85). Catalysed by 3-isopropylmalate dehydrogenase: leuB.

Reaction sequence 31 (genes listed for only part of it):
1) Acetyl-CoA <=> Malonyl-CoA. Reaction R00742.
2) Malonyl-CoA <=> Malonyl-[acyl-carrier protein]. Malonyl-CoA + Acyl-carrier protein <=> CoA + Malonyl-[acyl-carrier protein] (R01626, EC 2.3.1.39). Catalysed by [acyl-carrier-protein] S-malonyltransferase: fabD (GKS04_03560).
3) From the substrate of step 1: Acetyl-CoA <=> Acetyl-[acyl-carrier protein]. Reaction R01624.
4) Acetyl-[acyl-carrier protein] + Malonyl-[acyl-carrier protein] <=> Acetoacetyl-[acp]. Reaction R04355 (fabF), as in step 1 of reaction sequence 1.
* Alternative to steps 3-4: Acetyl-CoA + Malonyl-[acyl-carrier protein] <=> Acetoacetyl-[acp]. Acetyl-CoA + Malonyl-[acyl-carrier protein] <=> Acetoacetyl-[acp] + CoA + CO2 (R10707, EC 2.3.1.180). Catalysed by 3-oxoacyl-[acyl-carrier-protein] synthase III: fabH (GKS04_00795).

Further reactions:
* L-erythro-3-Methylmalyl-CoA <=> 2-Methylfumaryl-CoA. L-erythro-3-Methylmalyl-CoA <=> 2-Methylfumaryl-CoA + H2O (R05076, EC 4.2.1.148). Catalysed by 2-methylfumaryl-CoA hydratase: GKS04_00045.
* Pyruvate <=> Oxaloacetate. ATP + Pyruvate + HCO3- <=> ADP + Orthophosphate + Oxaloacetate (R00344, EC 6.4.1.1). Catalysed by pyruvate carboxylase subunit A: accC (GKS04_00840).
* Crotonoyl-CoA <=> (2S)-Ethylmalonyl-CoA. (2S)-Ethylmalonyl-CoA + NADP+ <=> Crotonoyl-CoA + CO2 + NADPH + H+ (R09291, EC 1.3.1.85). Catalysed by crotonyl-CoA carboxylase/reductase: ccrA (GKS04_05660).
* (2S)-Ethylmalonyl-CoA <=> (2R)-Ethylmalonyl-CoA (R09979, EC 5.1.99.1). Catalysed by methylmalonyl-CoA/ethylmalonyl-CoA epimerase: mce.
* 2-Oxoglutarate <=> L-Glutamate. L-Glutamate + NADP+ + H2O <=> 2-Oxoglutarate + Ammonia + NADPH + H+ (R00248, EC 1.4.1.13, 1.4.1.4). Catalysed by glutamate dehydrogenase (NADP+): GKS04_01920; glutamate synthase (NADPH) small chain: gltD (GKS04_02185).
* GTP <=> Formamidopyrimidine nucleoside triphosphate. GTP + H2O <=> Formamidopyrimidine nucleoside triphosphate (R00428, EC 3.5.4.16). Catalysed by GTP cyclohydrolase IA: folE (GKS04_03710).
* Formamidopyrimidine nucleoside triphosphate <=> 2,5-Diaminopyrimidine nucleoside triphosphate. Formamidopyrimidine nucleoside triphosphate + H2O <=> 2,5-Diaminopyrimidine nucleoside triphosphate + Formate (R05046, EC 3.5.4.16). Catalysed by GTP cyclohydrolase IA: folE.
* 2,5-Diaminopyrimidine nucleoside triphosphate <=> 2,5-Diamino-6-(5'-triphosphoryl-3',4'-trihydroxy-2'-oxopentyl)-amino-4-oxopyrimidine (R05048, EC 3.5.4.16). Catalysed by GTP cyclohydrolase IA: folE.
* 2,5-Diamino-6-(5'-triphosphoryl-3',4'-trihydroxy-2'-oxopentyl)-amino-4-oxopyrimidine <=> 7,8-Dihydroneopterin 3'-triphosphate. 7,8-Dihydroneopterin 3'-triphosphate + H2O <=> 2,5-Diamino-6-(5'-triphosphoryl-3',4'-trihydroxy-2'-oxopentyl)-amino-4-oxopyrimidine (R04639, EC 3.5.4.16). Catalysed by GTP cyclohydrolase IA: folE.
* 6-(Hydroxymethyl)-7,8-dihydropterin <=> 6-Hydroxymethyl-7,8-dihydropterin diphosphate. ATP + 6-(Hydroxymethyl)-7,8-dihydropterin <=> AMP + 6-Hydroxymethyl-7,8-dihydropterin diphosphate (R03503, EC 2.7.6.3). Catalysed by 2-amino-4-hydroxy-6-hydroxymethyldihydropteridine diphosphokinase: folK (GKS04_01180).
* 6-(Hydroxymethyl)-7,8-dihydropterin <=> Dihydropteroate. 6-(Hydroxymethyl)-7,8-dihydropterin + 4-Aminobenzoate <=> Dihydropteroate + H2O (R03066, EC 2.5.1.15). Catalysed by dihydropteroate synthase: folP (GKS04_04335).
* 6-Hydroxymethyl-7,8-dihydropterin diphosphate <=> Dihydropteroate. 6-Hydroxymethyl-7,8-dihydropterin diphosphate + 4-Aminobenzoate <=> Diphosphate + Dihydropteroate (R03067, EC 2.5.1.15). Catalysed by dihydropteroate synthase: folP.
* 5'-Methylthioadenosine <=> S-Methyl-5-thio-D-ribose 1-phosphate. 5'-Methylthioadenosine + Orthophosphate <=> Adenine + S-Methyl-5-thio-D-ribose 1-phosphate (R01402, EC 2.4.2.28). Catalysed by 5'-methylthioadenosine phosphorylase: mtnP (GKS04_02850).
* S-Methyl-5-thio-D-ribose 1-phosphate <=> S-Methyl-5-thio-D-ribulose 1-phosphate (R04420, EC 5.3.1.23). Catalysed by methylthioribose-1-phosphate isomerase: mtnA (GKS04_05780).
* Uroporphyrinogen III <=> Precorrin 2. 2 S-Adenosyl-L-methionine + Uroporphyrinogen III <=> 2 S-Adenosyl-L-homocysteine + Precorrin 2 (R03194, EC 2.1.1.107). Catalysed by uroporphyrinogen III methyltransferase / synthase: cobA.
* Cobalt-dihydro-precorrin 6 <=> Cobalt-precorrin 7. Cobalt-dihydro-precorrin 6 + S-Adenosyl-L-methionine <=> Cobalt-precorrin 7 + S-Adenosyl-L-homocysteine + CO2 (R07774, EC 2.1.1.196). Catalysed by precorrin-6B C5,15-methyltransferase / cobalt-precorrin-6B C5,C15-methyltransferase: cbiE (GKS04_00115).
* Cobalt-precorrin 7 <=> Cobalt-precorrin 8. Cobalt-precorrin 7 + S-Adenosyl-L-methionine <=> Cobalt-precorrin 8 + S-Adenosyl-L-homocysteine (R07775, EC 2.1.1.289). Catalysed by precorrin-6B C5,15-methyltransferase / cobalt-precorrin-6B C5,C15-methyltransferase: cbiE.
* 5-Phosphoribosylamine <=> 5'-Phosphoribosylglycinamide. ATP + 5-Phosphoribosylamine + Glycine <=> ADP + Orthophosphate + 5'-Phosphoribosylglycinamide (R04144, EC 6.3.4.13). Catalysed by phosphoribosylamine---glycine ligase: purD (GKS04_05470).
* 5'-Phosphoribosyl-N-formylglycinamide <=> 2-(Formamido)-N1-(5'-phosphoribosyl)acetamidine. ATP + 5'-Phosphoribosyl-N-formylglycinamide + L-Glutamine + H2O <=> ADP + Orthophosphate + 2-(Formamido)-N1-(5'-phosphoribosyl)acetamidine + L-Glutamate (R04463, EC 6.3.5.3). Catalysed by phosphoribosylformylglycinamidine synthase subunit PurS: purS (GKS04_02540); phosphoribosylformylglycinamidine synthase subunit PurQ / glutaminase: purQ (GKS04_02545); phosphoribosylformylglycinamidine synthase subunit PurL: purL (GKS04_03980).
* 5-Carboxyamino-1-(5-phospho-D-ribosyl)imidazole <=> 1-(5-Phospho-D-ribosyl)-5-amino-4-imidazolecarboxylate (R07405, EC 5.4.99.18). Catalysed by 5-(carboxyamino)imidazole ribonucleotide mutase: purE (GKS04_02305).
* 1-(5'-Phosphoribosyl)-5-amino-4-imidazolecarboxamide <=> 1-(5'-Phosphoribosyl)-5-formamido-4-imidazolecarboxamide. 10-Formyltetrahydrofolate + 1-(5'-Phosphoribosyl)-5-amino-4-imidazolecarboxamide <=> Tetrahydrofolate + 1-(5'-Phosphoribosyl)-5-formamido-4-imidazolecarboxamide (R04560, EC 2.1.2.3). Catalysed by phosphoribosylaminoimidazolecarboxamide formyltransferase / IMP cyclohydrolase: purH (GKS04_01150).
* 1-(5'-Phosphoribosyl)-5-formamido-4-imidazolecarboxamide <=> IMP. IMP + H2O <=> 1-(5'-Phosphoribosyl)-5-formamido-4-imidazolecarboxamide (R01127, EC 3.5.4.10). Catalysed by phosphoribosylaminoimidazolecarboxamide formyltransferase / IMP cyclohydrolase: purH.
* Precorrin 6Y <=> Precorrin 8X. 2 S-Adenosyl-L-methionine + Precorrin 6Y <=> 2 S-Adenosyl-L-homocysteine + Precorrin 8X + CO2 (R05149, EC 2.1.1.132). Catalysed by precorrin-6B C5,15-methyltransferase / cobalt-precorrin-6B C5,C15-methyltransferase: cbiE.
* Hydrogenobyrinate a,c diamide <=> Cob(II)yrinate a,c diamide. Hydrogenobyrinate a,c diamide + Cobalt ion + ATP + H2O <=> Cob(II)yrinate a,c diamide + Orthophosphate + ADP + H+ (R05227, EC 6.6.1.2). Catalysed by cobaltochelatase CobN: cobN (GKS04_01575).
* L-Serine <=> Hydroxypyruvate. L-Serine + Glyoxylate <=> Hydroxypyruvate + Glycine (R00588, EC 2.6.1.45). Catalysed by alanine-glyoxylate transaminase / serine-glyoxylate transaminase / serine-pyruvate transaminase: GKS04_00865.
* Glyoxylate + L-Glutamate <=> 2-Oxoglutarate + Glycine. Glycine + 2-Oxoglutarate <=> Glyoxylate + L-Glutamate (R00372, EC 2.6.1.44). Catalysed by alanine-glyoxylate transaminase / serine-glyoxylate transaminase / serine-pyruvate transaminase: GKS04_00865.
* Glyoxylate <=> Glycine. L-Alanine + Glyoxylate <=> Pyruvate + Glycine (R00369, EC 2.6.1.44). Catalysed by alanine-glyoxylate transaminase / serine-glyoxylate transaminase / serine-pyruvate transaminase: GKS04_00865.
* Malonyl-[acp] methyl ester <=> 3-Ketoglutaryl-[acp] methyl ester. Malonyl-[acp] methyl ester + Malonyl-[acyl-carrier protein] <=> 3-Ketoglutaryl-[acp] methyl ester + CO2 + Acyl-carrier protein (R10115, EC 2.3.1.179). Catalysed by 3-oxoacyl-[acyl-carrier-protein] synthase II: fabF.
* 3-Hydroxyglutaryl-[acp] methyl ester <=> Enoylglutaryl-[acp] methyl ester. 3-Hydroxyglutaryl-[acp] methyl ester <=> Enoylglutaryl-[acp] methyl ester + H2O (R10117, EC 4.2.1.59). Catalysed by 3-hydroxyacyl-[acyl-carrier-protein] dehydratase: fabZ.
* Glutaryl-[acp] methyl ester <=> 3-Ketopimeloyl-[acp] methyl ester. Glutaryl-[acp] methyl ester + Malonyl-[acyl-carrier protein] <=> 3-Ketopimeloyl-[acp] methyl ester + CO2 + Acyl-carrier protein (R10119, EC 2.3.1.179). Catalysed by 3-oxoacyl-[acyl-carrier-protein] synthase II: fabF.
* 3-Hydroxypimeloyl-[acp] methyl ester <=> Enoylpimeloyl-[acp] methyl ester. 3-Hydroxypimeloyl-[acp] methyl ester <=> Enoylpimeloyl-[acp] methyl ester + H2O (R10121, EC 4.2.1.59). Catalysed by 3-hydroxyacyl-[acyl-carrier-protein] dehydratase: fabZ.
* 2,5-Diamino-6-(5-phospho-D-ribosylamino)pyrimidin-4(3H)-one <=> 5-Amino-6-(5'-phosphoribosylamino)uracil. 2,5-Diamino-6-(5-phospho-D-ribosylamino)pyrimidin-4(3H)-one + H2O <=> 5-Amino-6-(5'-phosphoribosylamino)uracil + Ammonia (R03459, EC 3.5.4.26). Catalysed by diaminohydroxyphosphoribosylaminopyrimidine deaminase / 5-amino-6-(5-phosphoribosylamino)uracil reductase: ribD (GKS04_01655).
* 5-Amino-6-(5'-phosphoribosylamino)uracil <=> 5-Amino-6-(5'-phospho-D-ribitylamino)uracil. 5-Amino-6-(5'-phospho-D-ribitylamino)uracil + NADP+ <=> 5-Amino-6-(5'-phosphoribosylamino)uracil + NADPH + H+ (R03458, EC 1.1.1.193). Catalysed by diaminohydroxyphosphoribosylaminopyrimidine deaminase / 5-amino-6-(5-phosphoribosylamino)uracil reductase: ribD.
* Adenylyl-[sulfur-carrier protein] <=> Thiocarboxy-[sulfur-carrier protein]. [Enzyme]-S-sulfanylcysteine + Adenylyl-[sulfur-carrier protein] + Reduced acceptor <=> AMP + Thiocarboxy-[sulfur-carrier protein] + [Enzyme]-cysteine + Acceptor (R07461, EC 2.8.1.4). Catalysed by tRNA uracil 4-sulfurtransferase: thiI (GKS04_02170).
* meso-2,6-Diaminoheptanedioate <=> L-Lysine. meso-2,6-Diaminoheptanedioate <=> L-Lysine + CO2 (R00451, EC 4.1.1.20). Catalysed by diaminopimelate decarboxylase: lysA (GKS04_03305).
* L-Homocysteine <=> L-Methionine. 5-Methyltetrahydrofolate + L-Homocysteine <=> Tetrahydrofolate + L-Methionine (R00946, EC 2.1.1.13). Catalysed by 5-methyltetrahydrofolate--homocysteine methyltransferase: metH (GKS04_03455).
* Adenosyl cobyrinate hexaamide <=> Adenosyl cobinamide. ATP + Adenosyl cobyrinate hexaamide + (R)-1-Aminopropan-2-ol <=> ADP + Orthophosphate + Adenosyl cobinamide (R07302, EC 6.3.1.10). Catalysed by adenosylcobinamide-phosphate synthase: cobD (GKS04_00270).

This pathway is Metabolic pathways - Candidatus Mycalebacterium zealandia.
KEGG pathway mzl01100
